Transport, extracellular in Paenibacillus lactis 154 (part 1 of 2)
Subsystem of AGORA 1.03 Paenibacillus lactis 154, a genome-scale metabolic model of Paenibacillus lactis 154. It holds 181 reactions and 198 genes.

1. 1,2 diacylglycerol transport (extracellular to cytoplasm, n-C18:0)
   1,2-Diacyl-sn-glycerol (dioctadecanoyl, n-C18:0) [extracellular space] -> 1,2-Diacyl-sn-glycerol (dioctadecanoyl, n-C18:0) [cytosol]

2. meso-2,6-Diaminoheptanedioate transport via proton symport, reversible
   meso-2,6-Diaminoheptanedioate [extracellular space] + H+ [extracellular space] <-> meso-2,6-Diaminoheptanedioate [cytosol] + H+ [cytosol]

3. L-Dopa transport in via proton symport
   L-dopa [extracellular space] + H+ [extracellular space] -> L-dopa [cytosol] + H+ [cytosol]

4. 3-Methyl-2-oxopentanoate transport via proton symport reversible
   3-methyl-2-oxopentanoate [extracellular space] + H+ [extracellular space] <-> 3-methyl-2-oxopentanoate [cytosol] + H+ [cytosol]

5. L-Dopa transport in via proton symport
   5-hydroxy-L-tryptophan [extracellular space] + H+ [extracellular space] -> 5-hydroxy-L-tryptophan [cytosol] + H+ [cytosol]

6. Acetaldehyde Reversible Transport
   acetaldehyde [extracellular space] <-> acetaldehyde [cytosol]

7. N-Acetyl-D-glucosamine transport via PEP:Pyr PTS
   N-acetyl-D-glucosamine [extracellular space] + Phosphoenolpyruvate [cytosol] -> N-acetyl-D-glucosamine 6-phosphate(2-) [cytosol] + pyruvate [cytosol]
   Genes: (g.27495.CDS.1320 or g.27495.CDS.2001) and (g.27495.CDS.2001 or g.27495.CDS.1320) and g.27495.CDS.2031 and (g.27495.CDS.1919 or g.27495.CDS.2540)

8. Acetate Reversible Transport via Proton Symport
   acetate [extracellular space] + H+ [extracellular space] <-> acetate [cytosol] + H+ [cytosol]

9. Adenosine Transport Cnt3
   Adenosine [extracellular space] + H+ [extracellular space] <-> Adenosine [cytosol] + H+ [cytosol]
   Genes: g.27495.CDS.4630

10. Adenosylcobalamin transport via ABC system
   Adenosylcobalamin [extracellular space] + ATP [cytosol] + H2O [cytosol] -> Adenosylcobalamin [cytosol] + ADP [cytosol] + H+ [cytosol] + phosphate [cytosol]
   Genes: g.27495.CDS.887 and (g.27495.CDS.3174 or g.27495.CDS.704) and g.27495.CDS.853

11. L-alanyl-L-aspartate transport via ABC system
   L-alanyl-L-aspartate [extracellular space] + ATP [cytosol] + H2O [cytosol] -> ADP [cytosol] + L-alanyl-L-aspartate [cytosol] + H+ [cytosol] + phosphate [cytosol]
   Genes: (g.27495.CDS.2274 or g.27495.CDS.1957 or g.27495.CDS.3616 or g.27495.CDS.975 or g.27495.CDS.4731 or g.27495.CDS.4673) or (g.27495.CDS.4263 or g.27495.CDS.2687 or g.27495.CDS.2806) or (g.27495.CDS.2710 or g.27495.CDS.4152 or g.27495.CDS.3704 or g.27495.CDS.1777 or g.27495.CDS.2458) or g.27495.CDS.1401 or (g.27495.CDS.1994 or g.27495.CDS.2089 or g.27495.CDS.3813 or g.27495.CDS.4587)

12. L-alanyl-L-glutamine transport via ABC system
   L-alanyl-L-glutamine [extracellular space] + ATP [cytosol] + H2O [cytosol] -> ADP [cytosol] + L-alanyl-L-glutamine [cytosol] + H+ [cytosol] + phosphate [cytosol]
   Genes: (g.27495.CDS.2274 or g.27495.CDS.3616 or g.27495.CDS.1957 or g.27495.CDS.4673 or g.27495.CDS.975 or g.27495.CDS.4731) or (g.27495.CDS.2687 or g.27495.CDS.2806 or g.27495.CDS.4263) or (g.27495.CDS.1777 or g.27495.CDS.2458 or g.27495.CDS.2710 or g.27495.CDS.4152 or g.27495.CDS.3704) or g.27495.CDS.1401 or (g.27495.CDS.2089 or g.27495.CDS.1994 or g.27495.CDS.4587 or g.27495.CDS.3813)

13. L-alanyl-L-glutamate transport via ABC system
   L-alanyl-L-glutamate [extracellular space] + ATP [cytosol] + H2O [cytosol] -> ADP [cytosol] + L-alanyl-L-glutamate [cytosol] + H+ [cytosol] + phosphate [cytosol]
   Genes: (g.27495.CDS.4731 or g.27495.CDS.975 or g.27495.CDS.4673 or g.27495.CDS.3616 or g.27495.CDS.1957 or g.27495.CDS.2274) or (g.27495.CDS.2806 or g.27495.CDS.2687 or g.27495.CDS.4263) or (g.27495.CDS.3704 or g.27495.CDS.4152 or g.27495.CDS.2710 or g.27495.CDS.2458 or g.27495.CDS.1777) or g.27495.CDS.1401 or (g.27495.CDS.2089 or g.27495.CDS.1994 or g.27495.CDS.4587 or g.27495.CDS.3813)

14. L-alanylglycine transport via ABC system
   L-alanylglycine [extracellular space] + ATP [cytosol] + H2O [cytosol] -> ADP [cytosol] + L-alanylglycine [cytosol] + H+ [cytosol] + phosphate [cytosol]
   Genes: (g.27495.CDS.3616 or g.27495.CDS.1957 or g.27495.CDS.2274 or g.27495.CDS.975 or g.27495.CDS.4731 or g.27495.CDS.4673) or (g.27495.CDS.2687 or g.27495.CDS.2806 or g.27495.CDS.4263) or (g.27495.CDS.1777 or g.27495.CDS.2458 or g.27495.CDS.2710 or g.27495.CDS.4152 or g.27495.CDS.3704) or g.27495.CDS.1401 or (g.27495.CDS.2089 or g.27495.CDS.1994 or g.27495.CDS.3813 or g.27495.CDS.4587)

15. L-alanyl-L-histidine transport via ABC system
   L-alanyl-L-histidine [extracellular space] + ATP [cytosol] + H2O [cytosol] -> ADP [cytosol] + L-alanyl-L-histidine [cytosol] + H+ [cytosol] + phosphate [cytosol]
   Genes: (g.27495.CDS.4673 or g.27495.CDS.4731 or g.27495.CDS.975 or g.27495.CDS.2274 or g.27495.CDS.1957 or g.27495.CDS.3616) or (g.27495.CDS.4263 or g.27495.CDS.2687 or g.27495.CDS.2806) or (g.27495.CDS.4152 or g.27495.CDS.2710 or g.27495.CDS.3704 or g.27495.CDS.1777 or g.27495.CDS.2458) or g.27495.CDS.1401 or (g.27495.CDS.1994 or g.27495.CDS.2089 or g.27495.CDS.3813 or g.27495.CDS.4587)

16. L-alanyl-L-leucine transport via ABC system
   L-alanyl-L-leucine [extracellular space] + ATP [cytosol] + H2O [cytosol] -> ADP [cytosol] + L-alanyl-L-leucine [cytosol] + H+ [cytosol] + phosphate [cytosol]
   Genes: (g.27495.CDS.975 or g.27495.CDS.4731 or g.27495.CDS.4673 or g.27495.CDS.3616 or g.27495.CDS.1957 or g.27495.CDS.2274) or (g.27495.CDS.2806 or g.27495.CDS.2687 or g.27495.CDS.4263) or (g.27495.CDS.1777 or g.27495.CDS.2458 or g.27495.CDS.2710 or g.27495.CDS.4152 or g.27495.CDS.3704) or g.27495.CDS.1401 or (g.27495.CDS.2089 or g.27495.CDS.1994 or g.27495.CDS.4587 or g.27495.CDS.3813)

17. L-alanyl-L-threonine transport via ABC system
   L-alanyl-L-threonine [extracellular space] + ATP [cytosol] + H2O [cytosol] -> ADP [cytosol] + L-alanyl-L-threonine [cytosol] + H+ [cytosol] + phosphate [cytosol]
   Genes: (g.27495.CDS.4673 or g.27495.CDS.4731 or g.27495.CDS.975 or g.27495.CDS.2274 or g.27495.CDS.3616 or g.27495.CDS.1957) or (g.27495.CDS.2806 or g.27495.CDS.2687 or g.27495.CDS.4263) or (g.27495.CDS.4152 or g.27495.CDS.2710 or g.27495.CDS.3704 or g.27495.CDS.1777 or g.27495.CDS.2458) or g.27495.CDS.1401 or (g.27495.CDS.4587 or g.27495.CDS.3813 or g.27495.CDS.1994 or g.27495.CDS.2089)

18. L-Alanine Reversible Transport via Proton Symport
   L-alanine [extracellular space] + H+ [extracellular space] <-> L-alanine [cytosol] + H+ [cytosol]

19. Allatoin transport in via proton symport
   Allantoin [extracellular space] + H+ [extracellular space] <-> Allantoin [cytosol] + H+ [cytosol]
   Genes: g.27495.CDS.4099 or g.27495.CDS.2137

20. arbutin transport via PEP:Pyr PTS
   Arbutin [extracellular space] + Phosphoenolpyruvate [cytosol] -> Arbutin 6-phosphate [cytosol] + pyruvate [cytosol]
   Genes: g.27495.CDS.2031 and g.27495.CDS.1148 and (g.27495.CDS.2540 or g.27495.CDS.1919) and g.27495.CDS.1148 and g.27495.CDS.1148

21. L-arabinose transport via ABC system, EC 3.6.3.17
   L-arabinose [extracellular space] + ATP [cytosol] + H2O [cytosol] -> ADP [cytosol] + L-arabinose [cytosol] + H+ [cytosol] + phosphate [cytosol]
   Genes: ((g.27495.CDS.624 or g.27495.CDS.2684 or g.27495.CDS.1950 or g.27495.CDS.3605 or g.27495.CDS.1368 or g.27495.CDS.5770 or g.27495.CDS.3544 or g.27495.CDS.4589 or g.27495.CDS.3160 or g.27495.CDS.4906 or g.27495.CDS.3317 or g.27495.CDS.3241 or g.27495.CDS.103 or g.27495.CDS.4435) and (g.27495.CDS.3198 or g.27495.CDS.4976 or g.27495.CDS.505 or g.27495.CDS.4551 or g.27495.CDS.2393 or g.27495.CDS.2280 or g.27495.CDS.3874) and (g.27495.CDS.4553 or g.27495.CDS.2550 or g.27495.CDS.5533 or g.27495.CDS.3187 or g.27495.CDS.220 or g.27495.CDS.3506 or g.27495.CDS.1925 or g.27495.CDS.3750)) or g.27495.CDS.6150 or g.27495.CDS.3444 or g.27495.CDS.3543 or (unknown gene and g.27495.CDS.2858 and unknown gene) or g.27495.CDS.3390

22. L-arganine reversible transport via proton symport
   L-argininium(1+) [extracellular space] + H+ [extracellular space] <-> L-argininium(1+) [cytosol] + H+ [cytosol]

23. arsenobetaine transport in via ABC system
   Arsenobetaine [extracellular space] + ATP [cytosol] + H2O [cytosol] -> ADP [cytosol] + Arsenobetaine [cytosol] + H+ [cytosol] + phosphate [cytosol]
   Genes: g.27495.CDS.5656 and g.27495.CDS.5012 and g.27495.CDS.5184

24. arsenobetaine transport in via proton symport
   Arsenobetaine [extracellular space] + H+ [extracellular space] <-> Arsenobetaine [cytosol] + H+ [cytosol]
   Genes: g.27495.CDS.1542

25. L-asparagine reversible transport via proton symport
   L-asparagine [extracellular space] + H+ [extracellular space] <-> L-asparagine [cytosol] + H+ [cytosol]

26. arsenite transport via diffusion
   arsenite [extracellular space] <-> arsenite [cytosol]
   Genes: g.27495.CDS.3776 or g.27495.CDS.524

27. Arsenate transport via permease
   arsenate [extracellular space] <-> arsenate [cytosol]
   Genes: g.27495.CDS.3776 or g.27495.CDS.524

28. L-aspartate reversible transport via proton symport
   L-aspartate(1-) [extracellular space] + H+ [extracellular space] <-> L-aspartate(1-) [cytosol] + H+ [cytosol]

29. butanesulfonate transport via ABC system
   ATP [cytosol] + butanesulfonate [extracellular space] + H2O [cytosol] -> ADP [cytosol] + butanesulfonate [cytosol] + H+ [cytosol] + phosphate [cytosol]
   Genes: (g.27495.CDS.4743 or g.27495.CDS.4575) and g.27495.CDS.4098 and g.27495.CDS.4821

30. Calcium transport via proton antiport, irreversible
   calcium(2+) [extracellular space] + H+ [cytosol] -> calcium(2+) [cytosol] + H+ [extracellular space]
   Genes: g.27495.CDS.2884

31. Cob(1)alamin transport via ABC system, EC 3.6.3.33
   ATP [cytosol] + Cob(I)alamin [extracellular space] + H2O [cytosol] -> ADP [cytosol] + Cob(I)alamin [cytosol] + H+ [cytosol] + phosphate [cytosol]
   Genes: g.27495.CDS.853 and unknown gene and (g.27495.CDS.704 or g.27495.CDS.3174) and g.27495.CDS.887

32. Cob(II)alamin transport via ABC system
   ATP [cytosol] + Cob(II)alamin [extracellular space] + H2O [cytosol] -> ADP [cytosol] + Cob(II)alamin [cytosol] + H+ [cytosol] + phosphate [cytosol]
   Genes: g.27495.CDS.853 and (g.27495.CDS.704 or g.27495.CDS.3174) and g.27495.CDS.887

33. cadmium transport out via ABC system, EC 3.6.3.3, 3.6.3.46
   ATP [cytosol] + Cadmium [cytosol] + H2O [cytosol] -> ADP [cytosol] + Cadmium [extracellular space] + H+ [cytosol] + phosphate [cytosol]
   Genes: g.27495.CDS.6220 or g.27495.CDS.4608 or g.27495.CDS.1540

34. cadmium transport out via antiport, reversible
   Cadmium [cytosol] + H+ [extracellular space] + potassium [extracellular space] <-> Cadmium [extracellular space] + H+ [cytosol] + potassium [cytosol]
   Genes: g.27495.CDS.4197

35. potassium transport via uniport reversible (facilitated diffusion)
   potassium [extracellular space] <-> potassium [cytosol]
   Genes: g.27495.CDS.1990

36. potassium proton antiporter irreversible
   H+ [extracellular space] + potassium [cytosol] -> H+ [cytosol] + potassium [extracellular space]
   Genes: (g.27495.CDS.5332 or g.27495.CDS.3355) or (g.27495.CDS.4638 or g.27495.CDS.5057)

37. H+/K+ Gastric/Non-Gastric P-ATPase And ABC ATPase, EC 3.6.3.10, 3.6.3.12
   ATP [cytosol] + H2O [cytosol] + potassium [extracellular space] -> ADP [cytosol] + H+ [extracellular space] + potassium [cytosol] + phosphate [cytosol]
   Genes: g.27495.CDS.3464 or g.27495.CDS.3591 or g.27495.CDS.3199

38. Zinc transport out via antiport
   H+ [extracellular space] + potassium [extracellular space] + Zinc [cytosol] <-> H+ [cytosol] + potassium [cytosol] + Zinc [extracellular space]
   Genes: g.27495.CDS.4197

39. zinc transport via ABC system, EC 3.6.3.5
   ATP [cytosol] + H2O [cytosol] + Zinc [extracellular space] -> ADP [cytosol] + H+ [cytosol] + phosphate [cytosol] + Zinc [cytosol]
   Genes: g.27495.CDS.2575 and (g.27495.CDS.2708 or g.27495.CDS.129) and (g.27495.CDS.411 or g.27495.CDS.2497)

40. cellobiose transport via PEPPyr PTS
   cellobiose [extracellular space] + Phosphoenolpyruvate [cytosol] -> 6-Phospho-beta-D-glucosyl-(1,4)-D-glucose [cytosol] + pyruvate [cytosol]
   Genes: g.27495.CDS.4125 and unknown gene

41. L-cysteinylglycine transport via ABC system
   ATP [cytosol] + L-cysteinylglycine [extracellular space] + H2O [cytosol] -> ADP [cytosol] + L-cysteinylglycine [cytosol] + H+ [cytosol] + phosphate [cytosol]
   Genes: (g.27495.CDS.4673 or g.27495.CDS.4731 or g.27495.CDS.975 or g.27495.CDS.2274 or g.27495.CDS.1957 or g.27495.CDS.3616) or (g.27495.CDS.4263 or g.27495.CDS.2806 or g.27495.CDS.2687) or (g.27495.CDS.3704 or g.27495.CDS.2710 or g.27495.CDS.4152 or g.27495.CDS.2458 or g.27495.CDS.1777) or g.27495.CDS.1401 or (g.27495.CDS.1994 or g.27495.CDS.2089 or g.27495.CDS.3813 or g.27495.CDS.4587)

42. choline transport via ABC system
   ATP [cytosol] + Choline [extracellular space] + H2O [cytosol] -> ADP [cytosol] + Choline [cytosol] + H+ [cytosol] + phosphate [cytosol]
   Genes: unknown gene and g.27495.CDS.406 and g.27495.CDS.717 and g.27495.CDS.262

43. Choline ABC transport
   ATP [cytosol] + Choline sulfate [extracellular space] + H2O [cytosol] -> ADP [cytosol] + Choline sulfate [cytosol] + H+ [cytosol] + phosphate [cytosol]
   Genes: g.27495.CDS.262 and g.27495.CDS.717 and g.27495.CDS.406 and unknown gene

44. CO2 Transporter via Diffusion
   CO2 [extracellular space] <-> CO2 [cytosol]
   Genes: unknown gene

45. cobalt transport in/out via permease (no H+)
   Co2+ [cytosol] <-> Co2+ [extracellular space]
   Genes: g.27495.CDS.806 or g.27495.CDS.4003 or g.27495.CDS.4590

46. L-carnitine transport via ABC system
   ATP [cytosol] + L-Carnitine [extracellular space] + H2O [cytosol] -> ADP [cytosol] + L-Carnitine [cytosol] + H+ [cytosol] + phosphate [cytosol]
   Genes: g.27495.CDS.262 and g.27495.CDS.717 and unknown gene and g.27495.CDS.406

47. chromate transport out via proton antiport
   chromate [cytosol] + H+ [extracellular space] <-> chromate [extracellular space] + H+ [cytosol]
   Genes: g.27495.CDS.4268 or g.27495.CDS.4064

48. cytosine transport in via proton symport
   cytosine [extracellular space] + H+ [extracellular space] -> cytosine [cytosol] + H+ [cytosol]
   Genes: (unknown gene and g.27495.CDS.1066) or (g.27495.CDS.2137 or g.27495.CDS.4099)

49. Crotono-betaine ABC transport
   ATP [cytosol] + crotonobetaine [extracellular space] + H2O [cytosol] -> ADP [cytosol] + crotonobetaine [cytosol] + H+ [cytosol] + phosphate [cytosol]
   Genes: g.27495.CDS.5184 and g.27495.CDS.5012 and g.27495.CDS.5656

50. L-cysteine reversible transport via proton symport
   L-cysteine [extracellular space] + H+ [extracellular space] <-> L-cysteine [cytosol] + H+ [cytosol]

51. Cytidine Transport in via Proton Symport, Reversible
   Cytidine [extracellular space] + H+ [extracellular space] <-> Cytidine [cytosol] + H+ [cytosol]
   Genes: g.27495.CDS.4630

52. deoxyadenosine transport in via proton symport reversible
   2-deoxyadenosine [extracellular space] + H+ [extracellular space] <-> 2-deoxyadenosine [cytosol] + H+ [cytosol]
   Genes: unknown gene and g.27495.CDS.4630

53. deoxycytidine transport in via proton symport reversible
   Deoxycytidine [extracellular space] + H+ [extracellular space] <-> Deoxycytidine [cytosol] + H+ [cytosol]
   Genes: g.27495.CDS.4630

54. 2-dehydro-3-deoxy-D-gluconate transport via proton symport, reversible
   2-Dehydro-3-deoxy-D-gluconate [extracellular space] + H+ [extracellular space] <-> 2-Dehydro-3-deoxy-D-gluconate [cytosol] + H+ [cytosol]
   Genes: g.27495.CDS.5095

55. deoxyguanosine transport in via proton symport
   Deoxyguanosine [extracellular space] + H+ [extracellular space] -> Deoxyguanosine [cytosol] + H+ [cytosol]
   Genes: g.27495.CDS.4630

56. deoxyinosine transport in via proton symport
   Deoxyinosine [extracellular space] + H+ [extracellular space] -> Deoxyinosine [cytosol] + H+ [cytosol]
   Genes: g.27495.CDS.4630

57. Dopamine transport out via proton symport
   dopaminium(1+) [cytosol] + H+ [cytosol] -> dopaminium(1+) [extracellular space] + H+ [extracellular space]

58. Deoxyribose transport via ABC system
   ATP [cytosol] + 2-deoxy-D-ribose [extracellular space] + H2O [cytosol] -> ADP [cytosol] + 2-deoxy-D-ribose [cytosol] + H+ [cytosol] + phosphate [cytosol]
   Genes: g.27495.CDS.2737 and g.27495.CDS.2054 and (g.27495.CDS.4346 or g.27495.CDS.2294) and (g.27495.CDS.1012 or g.27495.CDS.2383 or g.27495.CDS.4846)

59. deoxyuridine transport in via proton symport
   Deoxyuridine [extracellular space] + H+ [extracellular space] -> Deoxyuridine [cytosol] + H+ [cytosol]
   Genes: g.27495.CDS.4630

60. ethanesulfonate transport via ABC system
   ATP [cytosol] + ethanesulfonate [extracellular space] + H2O [cytosol] -> ADP [cytosol] + ethanesulfonate [cytosol] + H+ [cytosol] + phosphate [cytosol]
   Genes: g.27495.CDS.4098 and (g.27495.CDS.4575 or g.27495.CDS.4743) and g.27495.CDS.4821

61. Ethanol Reversible Transport
   ethanol [extracellular space] <-> ethanol [cytosol]

62. iron (II) transport via ABC system
   ATP [cytosol] + Fe2+ [extracellular space] + H2O [cytosol] -> ADP [cytosol] + Fe2+ [cytosol] + H+ [cytosol] + phosphate [cytosol]
   Genes: g.27495.CDS.3559 or g.27495.CDS.2907

63. Fe2 NAD oxidoreductase
   2 Fe2+ + H+ + NAD+ <-> 2 Fe3+ + NADH  (cytosol)
   Genes: g.27495.CDS.3401 or g.27495.CDS.198

64. iron (III) transport via ABC system, EC 3.6.3.30
   ATP [cytosol] + Fe3+ [extracellular space] + H2O [cytosol] -> ADP [cytosol] + Fe3+ [cytosol] + H+ [cytosol] + phosphate [cytosol]
   Genes: unknown gene

65. Ferrichrome transport via ABC module
   ATP [cytosol] + Ferrichrome [extracellular space] + H2O [cytosol] -> ADP [cytosol] + Ferrichrome [cytosol] + H+ [cytosol] + phosphate [cytosol]
   Genes: unknown gene and g.27495.CDS.5234 and unknown gene

66. formate transport in via proton symport
   Formate [extracellular space] + H+ [extracellular space] <-> Formate [cytosol] + H+ [cytosol]

67. D-fructose transport via PEP:Pyr PTS
   D-Fructose [extracellular space] + Phosphoenolpyruvate [cytosol] -> D-Fructose 1-phosphate [cytosol] + pyruvate [cytosol]
   Genes: g.27495.CDS.402 and g.27495.CDS.402 and (g.27495.CDS.1919 or g.27495.CDS.2540) and g.27495.CDS.402 and g.27495.CDS.2031

68. Galactitol transport via PEP:Pyr PTS
   galactitol [extracellular space] + Phosphoenolpyruvate [cytosol] -> Galactitol 1-phosphate [cytosol] + pyruvate [cytosol]
   Genes: unknown gene and g.27495.CDS.2031 and (g.27495.CDS.2540 or g.27495.CDS.1919) and unknown genes

69. D-galactose transport via ABC system, EC 3.6.3.17
   ATP [cytosol] + D-Galactose [extracellular space] + H2O [cytosol] -> ADP [cytosol] + D-Galactose [cytosol] + H+ [cytosol] + phosphate [cytosol]

70. D-glucosamine transport via PEP:Pyr PTS
   D-Glucosamine [extracellular space] + Phosphoenolpyruvate [cytosol] -> D-Glucosamine 6-phosphate [cytosol] + pyruvate [cytosol]
   Genes: (g.27495.CDS.2540 or g.27495.CDS.1919) and g.27495.CDS.2031

71. gbbtn[c] ABC transport
   ATP [cytosol] + gamma-butyrobetaine [extracellular space] + H2O [cytosol] -> ADP [cytosol] + gamma-butyrobetaine [cytosol] + H+ [cytosol] + phosphate [cytosol]
   Genes: g.27495.CDS.5184 and g.27495.CDS.5012 and g.27495.CDS.5656

72. Glycoaldehydye reversible transport
   glycolaldehyde [extracellular space] <-> glycolaldehyde [cytosol]

73. D-glucose transport via ABC system, EC 3.6.3.17
   ATP [cytosol] + D-glucose [extracellular space] + H2O [cytosol] -> ADP [cytosol] + D-glucose [cytosol] + H+ [cytosol] + phosphate [cytosol]
   Genes: ((g.27495.CDS.3317 or g.27495.CDS.4906 or g.27495.CDS.3160 or g.27495.CDS.4589 or g.27495.CDS.3241 or g.27495.CDS.4435 or g.27495.CDS.103 or g.27495.CDS.1950 or g.27495.CDS.2684 or g.27495.CDS.624 or g.27495.CDS.5770 or g.27495.CDS.3544 or g.27495.CDS.1368 or g.27495.CDS.3605) and (g.27495.CDS.4976 or g.27495.CDS.3198 or g.27495.CDS.505 or g.27495.CDS.4551 or g.27495.CDS.2280 or g.27495.CDS.2393 or g.27495.CDS.3874) and (g.27495.CDS.4553 or g.27495.CDS.2550 or g.27495.CDS.5533 or g.27495.CDS.3187 or g.27495.CDS.220 or g.27495.CDS.3506 or g.27495.CDS.3750 or g.27495.CDS.1925)) or g.27495.CDS.6150

74. D-glucose transport via PEP:Pyr PTS
   D-glucose [extracellular space] + Phosphoenolpyruvate [cytosol] -> D-Glucose 6-phosphate [cytosol] + pyruvate [cytosol]
   Genes: (g.27495.CDS.2813 and g.27495.CDS.2813 and g.27495.CDS.2813) or (g.27495.CDS.2813 and g.27495.CDS.2031 and g.27495.CDS.2813 and g.27495.CDS.2813 and (g.27495.CDS.2540 or g.27495.CDS.1919))

75. L-glutamine transport via ABC system, EC 3.6.3.21
   ATP [cytosol] + L-glutamine [extracellular space] + H2O [cytosol] -> ADP [cytosol] + L-glutamine [cytosol] + H+ [cytosol] + phosphate [cytosol]
   Genes: g.27495.CDS.3887 and unknown genes

76. L-glutamine reversible transport via proton symport
   L-glutamine [extracellular space] + H+ [extracellular space] <-> L-glutamine [cytosol] + H+ [cytosol]

77. Transport of L-Glutamine  via Sodium Symport, Reversible
   L-glutamine [extracellular space] + Sodium [extracellular space] -> L-glutamine [cytosol] + Sodium [cytosol]
   Genes: g.27495.CDS.5179

78. L-glutamate transport via proton symport, reversible
   L-glutamate(1-) [extracellular space] + H+ [extracellular space] <-> L-glutamate(1-) [cytosol] + H+ [cytosol]

79. Glycyl-L-asparagine transport via ABC system
   ATP [cytosol] + Glycyl-L-asparagine [extracellular space] + H2O [cytosol] -> ADP [cytosol] + Glycyl-L-asparagine [cytosol] + H+ [cytosol] + phosphate [cytosol]
   Genes: (g.27495.CDS.4731 or g.27495.CDS.975 or g.27495.CDS.4673 or g.27495.CDS.2274 or g.27495.CDS.1957 or g.27495.CDS.3616) or (g.27495.CDS.4263 or g.27495.CDS.2687 or g.27495.CDS.2806) or (g.27495.CDS.4152 or g.27495.CDS.2710 or g.27495.CDS.3704 or g.27495.CDS.1777 or g.27495.CDS.2458) or g.27495.CDS.1401 or (g.27495.CDS.2089 or g.27495.CDS.1994 or g.27495.CDS.4587 or g.27495.CDS.3813)

80. Glycyl-L-aspartate transport via ABC system
   ATP [cytosol] + Glycyl-L-aspartate [extracellular space] + H2O [cytosol] -> ADP [cytosol] + Glycyl-L-aspartate [cytosol] + H+ [cytosol] + phosphate [cytosol]
   Genes: (g.27495.CDS.3616 or g.27495.CDS.1957 or g.27495.CDS.2274 or g.27495.CDS.4731 or g.27495.CDS.975 or g.27495.CDS.4673) or (g.27495.CDS.2687 or g.27495.CDS.2806 or g.27495.CDS.4263) or (g.27495.CDS.1777 or g.27495.CDS.2458 or g.27495.CDS.4152 or g.27495.CDS.2710 or g.27495.CDS.3704) or g.27495.CDS.1401 or (g.27495.CDS.1994 or g.27495.CDS.2089 or g.27495.CDS.4587 or g.27495.CDS.3813)

81. Glycine betaine transport via ABC system
   ATP [cytosol] + glycine betaine [extracellular space] + H2O [cytosol] -> ADP [cytosol] + glycine betaine [cytosol] + H+ [cytosol] + phosphate [cytosol]
   Genes: (g.27495.CDS.5656 and g.27495.CDS.5012 and g.27495.CDS.5184) or g.27495.CDS.149 or g.27495.CDS.5012

82. Glycine betaine transport via proton symport, reversible
   glycine betaine [extracellular space] + H+ [extracellular space] <-> glycine betaine [cytosol] + H+ [cytosol]
   Genes: g.27495.CDS.1542

83. sn-Glycerol 3-phosphate transport via ABC system, EC 3.6.3.20
   ATP [cytosol] + Glycerol 3-phosphate [extracellular space] + H2O [cytosol] -> ADP [cytosol] + Glycerol 3-phosphate [cytosol] + H+ [cytosol] + phosphate [cytosol]
   Genes: g.27495.CDS.892 or (g.27495.CDS.271 or g.27495.CDS.4950 or g.27495.CDS.1296 or g.27495.CDS.3026)

84. Gly-Cys ABC transporter
   ATP [cytosol] + Gly-Cys [extracellular space] + H2O [cytosol] -> ADP [cytosol] + Gly-Cys [cytosol] + H+ [cytosol] + phosphate [cytosol]
   Genes: (g.27495.CDS.2274 or g.27495.CDS.1957 or g.27495.CDS.3616 or g.27495.CDS.4673 or g.27495.CDS.975 or g.27495.CDS.4731) or (g.27495.CDS.4263 or g.27495.CDS.2806 or g.27495.CDS.2687) or (g.27495.CDS.1777 or g.27495.CDS.2458 or g.27495.CDS.4152 or g.27495.CDS.2710 or g.27495.CDS.3704) or g.27495.CDS.1401 or (g.27495.CDS.3813 or g.27495.CDS.4587 or g.27495.CDS.1994 or g.27495.CDS.2089)

85. Glycerol Transport via Channel
   Glycerol [cytosol] <-> Glycerol [extracellular space]

86. Glycyl-L-glutamine transport via ABC system
   ATP [cytosol] + Glycyl-L-glutamine [extracellular space] + H2O [cytosol] -> ADP [cytosol] + Glycyl-L-glutamine [cytosol] + H+ [cytosol] + phosphate [cytosol]
   Genes: (g.27495.CDS.4731 or g.27495.CDS.975 or g.27495.CDS.4673 or g.27495.CDS.2274 or g.27495.CDS.1957 or g.27495.CDS.3616) or (g.27495.CDS.2687 or g.27495.CDS.2806 or g.27495.CDS.4263) or (g.27495.CDS.3704 or g.27495.CDS.4152 or g.27495.CDS.2710 or g.27495.CDS.2458 or g.27495.CDS.1777) or g.27495.CDS.1401 or (g.27495.CDS.3813 or g.27495.CDS.4587 or g.27495.CDS.2089 or g.27495.CDS.1994)

87. Glycyl-L-glutamate transport via ABC system
   ATP [cytosol] + Glycyl-L-glutamate [extracellular space] + H2O [cytosol] -> ADP [cytosol] + Glycyl-L-glutamate [cytosol] + H+ [cytosol] + phosphate [cytosol]
   Genes: (g.27495.CDS.1957 or g.27495.CDS.3616 or g.27495.CDS.2274 or g.27495.CDS.975 or g.27495.CDS.4731 or g.27495.CDS.4673) or (g.27495.CDS.4263 or g.27495.CDS.2806 or g.27495.CDS.2687) or (g.27495.CDS.3704 or g.27495.CDS.4152 or g.27495.CDS.2710 or g.27495.CDS.2458 or g.27495.CDS.1777) or g.27495.CDS.1401 or (g.27495.CDS.1994 or g.27495.CDS.2089 or g.27495.CDS.3813 or g.27495.CDS.4587)